One subsystem of Path2Models BMID000000141677, a genome-scale metabolic model of Azotobacter vinelandii (strain DJ / ATCC BAA-1303): 1 reaction and 4 genes.
The model assigns no subsystems; reactions are grouped by the KEGG pathway of their KEGG reaction, so a group may be only a fragment of its pathway. Arrows are two-way because the pipeline did not curate directions.

reaction | equation | compartment | EC | gene rule | PMID
Acetyl-CoA:carbon-dioxide ligase (ADP-forming) | H(+) + malonyl-CoA(5-) + ADP + phosphate <-> acetyl-CoA(4-) + ATP + bicarbonate | intracellular | 6.4.1.2 | Avin_06950 or Avin_06960 or Avin_34190 or Avin_38830 | -

Subsystem: Tetracycline biosynthesis